Others in Caldibacillus thermoamylovorans
Subsystem of Bacillus_thermoamylovorans (opencobra/cobratoolbox), a genome-scale metabolic model of Caldibacillus thermoamylovorans. It holds 3 reactions and 3 genes.

- H2O + NG,NG-Dimethyl-L-arginine <-> L-citrulline + Dimethylamine in the cytosol. NG,NG-Dimethyl-L-arginine dimethylamidohydrolase, encoded by g.239847.CDS.264.
- H+ + L-tartrate <-> CO2 + D-glycerate in the cytosol. (R,R)-tartrate carboxy-lyase (D-glycerate-forming), encoded by g.239847.CDS.2007 and g.239847.CDS.2007.
- H2O + Oxidized thioredoxin + Peptide-L-methionine <-> Reduced thioredoxin + Peptide-L-methionine (R)-S-oxide in the cytosol. Peptide-methionine thioredoxin-disulfide S-oxidoreductase, encoded by g.239847.CDS.2392.